Nucleotide metabolism - Candidatus Saccharimonas aalborgensis
KEGG pathway saal01232
Organism: Candidatus Saccharimonas aalborgensis (Prokaryotes > Bacteria > Bacteria incertae sedis > Saccharimonas)
The steps and any description are KEGG's general ones. This genome's genes are matched to them by orthology.
Class: Pathway map

[Deoxyribonucleotide biosynthesis, ADP/GDP/CDP/UDP => dATP/dGTP/dCTP/dUTP (module M00053, complete in this genome)]
Step 1: ADP => dADP. dADP + Thioredoxin disulfide + H2O <=> Thioredoxin + ADP (R02017, EC 1.17.4.1). Catalysed by ribonucleoside-diphosphate reductase alpha chain: nrdA (L336_0571); ribonucleoside-diphosphate reductase beta chain: nrdB (L336_0573).
Step 2: dADP <=> dATP. ATP + dADP <=> ADP + dATP (R01137, EC 2.7.4.6). Catalysed by nucleoside-diphosphate kinase: L336_0668.
Step 3: New starting compound: GDP => dGDP. dGDP + Thioredoxin disulfide + H2O <=> GDP + Thioredoxin (R02019, EC 1.17.4.1). Catalysed by ribonucleoside-diphosphate reductase alpha chain: nrdA; ribonucleoside-diphosphate reductase beta chain: nrdB.
Step 4: dGDP <=> dGTP. ATP + dGDP <=> ADP + dGTP (R01857, EC 2.7.4.6). Catalysed by nucleoside-diphosphate kinase: L336_0668.
Step 5: New starting compound: CDP => dCDP. dCDP + Thioredoxin disulfide + H2O <=> Thioredoxin + CDP (R02024, EC 1.17.4.1). Catalysed by ribonucleoside-diphosphate reductase alpha chain: nrdA; ribonucleoside-diphosphate reductase beta chain: nrdB.
Step 6: dCDP <=> dCTP. ATP + dCDP <=> ADP + dCTP (R02326, EC 2.7.4.6). Catalysed by nucleoside-diphosphate kinase: L336_0668.
Step 7: New starting compound: UDP <=> dUDP. dUDP + Thioredoxin disulfide + H2O <=> Thioredoxin + UDP (R02018, EC 1.17.4.1). Catalysed by ribonucleoside-diphosphate reductase alpha chain: nrdA; ribonucleoside-diphosphate reductase beta chain: nrdB.
Step 8: dUDP <=> dUTP. ATP + dUDP <=> ADP + dUTP (R02331, EC 2.7.4.6). Catalysed by nucleoside-diphosphate kinase: L336_0668.

[Pyrimidine deoxyribonucleotide biosynthesis, UDP => dTTP (module M00938, complete in this genome)]
Step 1: UDP <=> dUDP. Reaction R02018 (nrdA, nrdB), as in step 7 of module M00053.
Step 2: dUDP <=> dUTP. Reaction R02331 (L336_0668), as in step 8 of module M00053.
Step 3: dUTP => dUMP. dUTP + H2O <=> dUMP + Diphosphate (R02100, EC 3.6.1.23). Catalysed by dUTP diphosphatase: dut (L336_0599).
Step 4: dUMP => dTMP. dUMP + 5,10-Methylenetetrahydrofolate <=> Dihydrofolate + dTMP (R02101, EC 2.1.1.45). Catalysed by thymidylate synthase: thyB (L336_0950).
Step 5: dTMP => dTDP. ATP + dTMP <=> ADP + dTDP (R02094, EC 2.7.4.9). Catalysed by dTMP kinase: tmk (L336_0944).
Step 6: dTDP <=> dTTP. ATP + dTDP <=> ADP + dTTP (R02093, EC 2.7.4.6). Catalysed by nucleoside-diphosphate kinase: L336_0668.

[Pyrimidine ribonucleotide biosynthesis, UMP => UDP/UTP,CDP/CTP (module M00052, complete in this genome)]
Step 1: UMP <=> UDP. ATP + UMP <=> ADP + UDP (R00158, EC 2.7.4.22). Catalysed by uridylate kinase: pyrH (L336_0877).
Step 2: UDP <=> UTP. ATP + UDP <=> ADP + UTP (R00156, EC 2.7.4.6). Catalysed by nucleoside-diphosphate kinase: L336_0668.
Step 3: UTP => CTP. ATP + UTP + Ammonia <=> ADP + Orthophosphate + CTP (R00571, EC 6.3.4.2). Catalysed by CTP synthase: pyrG (L336_0577). Alternatively: ATP + UTP + L-Glutamine + H2O <=> ADP + Orthophosphate + CTP + L-Glutamate (R00573, EC 6.3.4.2). Catalysed by CTP synthase: pyrG.
Step 4: CTP <=> CDP. ATP + CDP <=> ADP + CTP (R00570, EC 2.7.4.6). Catalysed by nucleoside-diphosphate kinase: L336_0668.

[Adenine ribonucleotide degradation, AMP => Urate (module M00958, partly present)]
Step 1: AMP => IMP. Reaction R00181. No gene is listed for this step.
Step 2: IMP => Inosine. IMP + H2O <=> Inosine + Orthophosphate (R01126, EC 3.1.3.5, 3.1.3.-). Catalysed by 5'-nucleotidase: L336_0365; GMP/IMP 5'-nucleotidase: L336_0458.
Step 3: From the substrate of step 1: AMP => Adenosine. AMP + H2O <=> Adenosine + Orthophosphate (R00183, EC 3.1.3.5). Catalysed by 5'-nucleotidase: L336_0365.
Step 4: Adenosine => Inosine. Adenosine + H2O <=> Inosine + Ammonia (R01560, EC 3.5.4.4). Catalysed by purine-nucleoside/S-methyl-5'-thioadenosine phosphorylase / adenosine deaminase: L336_0268.
Step 5: Inosine <=> Hypoxanthine. Inosine + Orthophosphate <=> Hypoxanthine + alpha-D-Ribose 1-phosphate (R01863, EC 2.4.2.1). Catalysed by purine-nucleoside/S-methyl-5'-thioadenosine phosphorylase / adenosine deaminase: L336_0268.
Step 6: Hypoxanthine => Xanthine. Reaction R01768 or R01769. No gene is listed for this step.
Step 7: Xanthine => Urate. Reaction R02103 or R02107. No gene is listed for this step.

[Adenine ribonucleotide biosynthesis, IMP => ADP,ATP (module M00049, partly present)]
Step 1: IMP => N6-(1,2-Dicarboxyethyl)-AMP. Reaction R01135. No gene is listed for this step.
Step 2: N6-(1,2-Dicarboxyethyl)-AMP => AMP. Reaction R01083. No gene is listed for this step.
Step 3: AMP <=> ADP. ATP + AMP <=> 2 ADP (R00127, EC 2.7.4.3). Catalysed by adenylate kinase: L336_0354, adk (L336_0719).
Step 4: ADP <=> ATP. ATP + NDP <=> ADP + Nucleoside triphosphate (R00331, EC 2.7.4.6). Catalysed by nucleoside-diphosphate kinase: L336_0668.

[Guanine ribonucleotide biosynthesis, IMP => GDP,GTP (module M00050, partly present)]
Step 1: IMP => Xanthosine 5'-phosphate. Reaction R01130. No gene is listed for this step.
Step 2: Xanthosine 5'-phosphate => GMP. Reaction R01230 or R01231. No gene is listed for this step.
Step 3: GMP <=> GDP. ATP + GMP <=> ADP + GDP (R00332, EC 2.7.4.8). Catalysed by guanylate kinase: gmk (L336_0009).
Step 4: GDP <=> GTP. ATP + GDP <=> ADP + GTP (R00330, EC 2.7.4.6). Catalysed by nucleoside-diphosphate kinase: L336_0668.

[Guanine ribonucleotide degradation, GMP => Urate (module M00959, partly present)]
Step 1: GMP => Guanosine. GMP + H2O <=> Guanosine + Orthophosphate (R01227, EC 3.1.3.5, 3.1.3.-). Catalysed by 5'-nucleotidase: L336_0365; GMP/IMP 5'-nucleotidase: L336_0458.
Step 2: Guanosine <=> Guanine. Guanosine + Orthophosphate <=> Guanine + alpha-D-Ribose 1-phosphate (R02147, EC 2.4.2.1). Catalysed by purine-nucleoside/S-methyl-5'-thioadenosine phosphorylase / adenosine deaminase: L336_0268.
Step 3: Guanine => Xanthine. Reaction R01676. No gene is listed for this step.
Step 4: Xanthine => Urate. Reaction R02103 or R02107. No gene is listed for this step.

[Further reactions]
* Adenine <=> AMP. AMP + Diphosphate <=> Adenine + 5-Phospho-alpha-D-ribose 1-diphosphate (R00190, EC 2.4.2.7). Catalysed by adenine phosphoribosyltransferase: L336_0459.
* dGMP => Deoxyguanosine. dGMP + H2O <=> Deoxyguanosine + Orthophosphate (R01968, EC 3.1.3.5). Catalysed by 5'-nucleotidase: L336_0365.
* dGMP <=> dGDP. ATP + dGMP <=> ADP + dGDP (R02090, EC 2.7.4.8). Catalysed by guanylate kinase: gmk.
* UMP => Uridine. UMP + H2O <=> Uridine + Orthophosphate (R00963, EC 3.1.3.5). Catalysed by 5'-nucleotidase: L336_0365.
* CMP => Cytidine. CMP + H2O <=> Cytidine + Orthophosphate (R00511, EC 3.1.3.5). Catalysed by 5'-nucleotidase: L336_0365.
* Cytidine => Uridine. Cytidine + H2O <=> Uridine + Ammonia (R01878, EC 3.5.4.5). Catalysed by cytidine deaminase: L336_0110.
* dCMP => dUMP. dCMP + H2O <=> dUMP + Ammonia (R01663, EC 3.5.4.12). Catalysed by dCMP deaminase: L336_0031.
* dUMP => dUDP. ATP + dUMP <=> ADP + dUDP (R02098, EC 2.7.4.9). Catalysed by dTMP kinase: tmk.
* dUMP => Deoxyuridine. dUMP + H2O <=> Deoxyuridine + Orthophosphate (R02102, EC 3.1.3.5). Catalysed by 5'-nucleotidase: L336_0365.
* Deoxyuridine => dUMP. ATP + Deoxyuridine <=> ADP + dUMP (R02099, EC 2.7.1.21). Catalysed by thymidine kinase: tdk (L336_0937).
* dCMP => Deoxycytidine. dCMP + H2O <=> Deoxycytidine + Orthophosphate (R01664, EC 3.1.3.5). Catalysed by 5'-nucleotidase: L336_0365.
* Deoxycytidine => Deoxyuridine. Deoxycytidine + H2O <=> Deoxyuridine + Ammonia (R02485, EC 3.5.4.5). Catalysed by cytidine deaminase: L336_0110.
* dCTP => dUTP. dCTP + H2O <=> dUTP + Ammonia (R02325, EC 3.5.4.13). Catalysed by dCTP deaminase: L336_0945.
* dTMP => Thymidine. dTMP + H2O <=> Thymidine + Orthophosphate (R01569, EC 3.1.3.5). Catalysed by 5'-nucleotidase: L336_0365.
* Thymidine => dTMP. ATP + Thymidine <=> ADP + dTMP (R01567, EC 2.7.1.21). Catalysed by thymidine kinase: tdk.
* Adenosine <=> Adenine. Adenosine + Orthophosphate <=> Adenine + alpha-D-Ribose 1-phosphate (R01561, EC 2.4.2.1). Catalysed by purine-nucleoside/S-methyl-5'-thioadenosine phosphorylase / adenosine deaminase: L336_0268.
* Xanthosine 5'-phosphate => Xanthosine. Xanthosine 5'-phosphate + H2O <=> Xanthosine + Orthophosphate (R02719, EC 3.1.3.5). Catalysed by 5'-nucleotidase: L336_0365.
* XTP => Xanthosine 5'-phosphate. XTP + H2O <=> Xanthosine 5'-phosphate + Diphosphate (R02720, EC 3.6.1.66). Catalysed by XTP/dITP diphosphohydrolase: L336_0202, L336_0625.
* dIDP <=> dITP. ATP + dIDP <=> ADP + dITP (R03530, EC 2.7.4.6). Catalysed by nucleoside-diphosphate kinase: L336_0668.
* dITP => 2'-Deoxyinosine 5'-phosphate. dITP + H2O <=> 2'-Deoxyinosine 5'-phosphate + Diphosphate (R03531, EC 3.6.1.66). Catalysed by XTP/dITP diphosphohydrolase: L336_0202, L336_0625.
* 2'-Deoxyinosine 5'-phosphate => Deoxyinosine. 2'-Deoxyinosine 5'-phosphate + H2O <=> Deoxyinosine + Orthophosphate (R12958, EC 3.1.3.5). Catalysed by 5'-nucleotidase: L336_0365.
* IDP <=> ITP. ATP + IDP <=> ADP + ITP (R00722, EC 2.7.4.6). Catalysed by nucleoside-diphosphate kinase: L336_0668.
* dAMP <=> dADP. ATP + dAMP <=> ADP + dADP (R01547, EC 2.7.4.3). Catalysed by adenylate kinase: L336_0354, adk.
* dAMP => Deoxyadenosine. dAMP + H2O <=> Deoxyadenosine + Orthophosphate (R02088, EC 3.1.3.5). Catalysed by 5'-nucleotidase: L336_0365.

[Modules complete in this genome]
* Pyrimidine ribonucleotide biosynthesis, UMP => UDP/UTP,CDP/CTP (M00052)
* Deoxyribonucleotide biosynthesis, ADP/GDP/CDP/UDP => dATP/dGTP/dCTP/dUTP (M00053)
* Pyrimidine deoxyribonucleotide biosynthesis, UDP => dTTP (M00938)
